A KEGG organism pathway
Organism: Burkholderia multivorans DDS 15A-1 (Prokaryotes > Bacteria > Betaproteobacteria > Burkholderia)
Projected from a reference pathway through KEGG orthologs, so not all of it need apply to this organism.

Reactions
- UDP-glucose <=> UDP-glucuronate. UDP-glucose + H2O + 2 NAD+ <=> UDP-glucuronate + 2 NADH + 2 H+ (R00286, EC 1.1.1.22). Catalysed by UDPglucose 6-dehydrogenase: DM80_4090, DM80_5152, DM80_592.
- D-Xylulose <=> D-Xylulose 5-phosphate. ATP + D-Xylulose <=> ADP + D-Xylulose 5-phosphate (R01639, EC 2.7.1.17). Catalysed by xylulokinase: DM80_2360, xylB (DM80_2379), xylB (DM80_5523).
- Pectate => Digalacturonate. Pectate + H2O <=> Digalacturonate + Pectate (R02360, EC 3.2.1.15). Catalysed by polygalacturonase: pglA (DM80_6432).
- D-Glucose 1-phosphate => UDP-glucose. UTP + D-Glucose 1-phosphate <=> Diphosphate + UDP-glucose (R00289, EC 2.7.7.9). Catalysed by UTP--glucose-1-phosphate uridylyltransferase: galU (DM80_216), galU (DM80_3808).
- D-Mannonate <=> 2-Dehydro-3-deoxy-D-gluconate. D-Mannonate <=> 2-Dehydro-3-deoxy-D-gluconate + H2O (R05606, EC 4.2.1.8). Catalysed by mannonate dehydratase: uxuA (DM80_5469).
- D-Xylose => D-Xylonolactone. D-Xylose + NAD+ <=> D-Xylonolactone + NADH + H+ (R01429, EC 1.1.1.175). Catalysed by D-xylose 1-dehydrogenase: DM80_1046.
- D-Xylonate <=> 2-Dehydro-3-deoxy-D-xylonate. D-Xylonate <=> 2-Dehydro-3-deoxy-D-xylonate + H2O (R02429, EC 4.2.1.82). Catalysed by xylonate dehydratase: DM80_3747.
- 2,5-Dioxopentanoate => 2-Oxoglutarate. 2,5-Dioxopentanoate + NADP+ + H2O <=> 2-Oxoglutarate + NADPH + H+ (R00264, EC 1.2.1.26). Catalysed by 2,5-dioxopentanoate dehydrogenase: DM80_3614, DM80_4782.
- D-Xylose <=> D-Xylulose (R01432, EC 5.3.1.5). Catalysed by xylose isomerase: xylA (DM80_5522).
- Pectate => D-Galacturonate. Pectate + H2O <=> D-Galacturonate + Pectate (R01982, EC 3.2.1.15). Catalysed by polygalacturonase: pglA.
- D-Ribulose 5-phosphate <=> D-Xylulose 5-phosphate (R01529, EC 5.1.3.1). Catalysed by ribulose-phosphate 3-epimerase: rpe (DM80_1140).
- D-Ribulose <=> D-Ribulose 5-phosphate. ATP + D-Ribulose <=> ADP + D-Ribulose 5-phosphate (R01526, EC 2.7.1.16). Catalysed by ribulokinase: DM80_5171.
- L-Ribulose <=> L-Ribulose 5-phosphate. ATP + L-Ribulose <=> ADP + L-Ribulose 5-phosphate (R02439, EC 2.7.1.16). Catalysed by ribulokinase: DM80_5171.
- D-Arabitol <=> D-Xylulose. D-Arabitol + NAD+ <=> D-Xylulose + NADH + H+ (R05604, EC 1.1.1.11). Catalysed by D-arabinitol 4-dehydrogenase: DM80_2380.

This pathway is Pentose and glucuronate interconversions - Burkholderia multivorans DDS 15A-1.
KEGG pathway bmk00040
Class: Metabolism > Carbohydrate metabolism
